Base excision repair - Listeria monocytogenes SLCC2755 (serotype 1/2b)
KEGG pathway lmw03410
Organism: Listeria monocytogenes SLCC2755 (serotype 1/2b) (Prokaryotes > Bacteria > Bacilli > Listeria)
Genes are placed on KEGG's reference pathway by orthology. The organism may not use every step.
Class: Genetic Information Processing > Replication and repair

Genes
nth (LMOSLCC2755_1954): endonuclease III [K10773; EC 3.2.2.-, 4.2.99.18]
ung-1 (LMOSLCC2755_0388): uracil-DNA glycosylase [K03648; EC 3.2.2.27]
ung-2 (LMOSLCC2755_1219): uracil-DNA glycosylase [K03648; EC 3.2.2.27]
mutY (LMOSLCC2755_1701): A/G-specific adenine glycosylase [K03575; EC 3.2.2.31]
LMOSLCC2755_0928: putative 3-methyladenine DNA glycosylase [K03652; EC 3.2.2.21]
mutM (LMOSLCC2755_1572): formamidopyrimidine-DNA glycosylase [K10563; EC 3.2.2.23, 4.2.99.18]
tag (LMOSLCC2755_1649): DNA-3-methyladenine glycosylase I [K01246; EC 3.2.2.20]
exoA (LMOSLCC2755_1840): exodeoxyribonuclease [K01142; EC 3.1.11.2]
nfo (LMOSLCC2755_1454): apurinic endonuclease IV [K01151; EC 3.1.21.2]
polA (LMOSLCC2755_1573): DNA polymerase I [K02335; EC 2.7.7.7]
recJ (LMOSLCC2755_1532): single-stranded-DNA-specific exonuclease [K07462; EC 3.1.-.-]
ligA (LMOSLCC2755_1816): DNA ligase, NAD-dependent [K01972; EC 6.5.1.2]
